Bile acid metabolism in Helicobacter pylori Hp P 13
Subsystem of AGORA2 Helicobacter pylori Hp P 13, a genome-scale metabolic model of Helicobacter pylori Hp P 13, version 2.01. It holds 3 reactions and 1 gene.
Reactions are grouped by the subsystem they have in other AGORA2 strains.

- 7alpha,12alpha-Dihydroxy-3-oxochol-4-enoate <-> Water + 12alpha-Hydroxy-3-oxochola-4,6-dienoate in the cytoplasm. 7alpha,12alpha-dihydroxy-3-oxochol-4-enoate hydro-lyase, encoded by WP_000955626.1.
- Glycodeoxycholic Acid + Water -> deoxycholic acid + Glycine + proton in the periplasm. Glycodeoxycholate hydrolysis by bile salt hydrolase (EC 3.5.1.24), periplasmatic, no gene assigned.
- Water + Taurodeoxycholic acid -> deoxycholic acid + Taurine in the periplasm. Taurodeoxycholate hydrolysis by bile salt hydrolase (EC 3.5.1.24), periplasmatic, no gene assigned.